One subsystem of test_functions (tlawrence3/Tasmanian-Devil), a genome-scale metabolic model of Saccharomyces cerevisiae S288C: 8 reactions and 4 genes.
The model file names no subsystems; reactions are grouped by the subsystem or pathway that their identifiers have in BiGG, VMH, KEGG or MetaCyc, so a group may be only a fragment of its pathway.

reaction | equation | compartment | EC | gene rule | PMID
5 formethyltetrahydrofolate cyclo ligase  mitochondrial | 5_Formyltetrahydrofolate → 5 10 Methenyltetrahydrofolate | mitochondrion | 6.3.3.2 | - | -
Methenyltetrahydrifikate cyclohydrolase  mitochondrial | 5 10 Methenyltetrahydrofolate ⇌ 10_Formyltetrahydrofolate | mitochondrion | 1.5.1.15, 3.5.4.9 | MIS1 | -
Formate tetrahydrofolate ligase  mitochondrial irreversible | Formate + 5 6 7 8 Tetrahydrofolate ⇌ 10_Formyltetrahydrofolate | mitochondrion | 6.3.4.3 | MIS1 | -
Methylenetetrahydrofolate dehydrogenase  NADP   mitochondrial | 5 10 Methylenetetrahydrofolate ⇌ 5 10 Methenyltetrahydrofolate | mitochondrion | 1.5.1.5 | MIS1 | -
Formate-tetrahydrofolate ligase | Formate + 5 6 7 8 Tetrahydrofolate → 10_Formyltetrahydrofolate | cytosol | 6.3.4.3 | ADE3 | -
Methenyltetrahydrofolate cyclohydrolase | 5 10 Methenyltetrahydrofolate ⇌ 10_Formyltetrahydrofolate | cytosol | 1.5.1.15, 3.5.4.9 | ADE3 | -
Methylenetetrahydrofolate dehydrogenase (NADP) | 5 10 Methylenetetrahydrofolate ⇌ 5 10 Methenyltetrahydrofolate | cytosol | 1.5.1.5 | ADE3 | -
5 10 methylenetetrahydrofolatereductase  NADPH | 5 10 Methylenetetrahydrofolate → 5_Methyltetrahydrofolate | cytosol | 1.5.1.20 | MET12 or MET13 | -

Subsystem: Folate Metabolism